# Lysine degradation - Clostridium botulinum A ATCC 19397
KEGG pathway cba00310
Organism: Clostridium botulinum A ATCC 19397 (Prokaryotes > Bacteria > Clostridia > Clostridium)
Genes are placed on KEGG's reference pathway by orthology. The organism may not use every step.
Class: Metabolism > Amino acid metabolism

Reactions:
  Acetoacetyl-CoA => Acetyl-CoA. 2 Acetyl-CoA <=> CoA + Acetoacetyl-CoA (R00238, EC 2.3.1.9). Catalysed by acetyl-CoA C-acetyltransferase: CLB_3236.
  Enzyme N6-(dihydrolipoyl)lysine => Enzyme N6-(lipoyl)lysine. Enzyme N6-(dihydrolipoyl)lysine + NAD+ <=> Enzyme N6-(lipoyl)lysine + NADH + H+ (R07618, EC 1.8.1.4). Catalysed by dihydrolipoyl dehydrogenase: CLB_0739, acoL (CLB_1651).
  Acetoacetate + Butanoyl-CoA => Acetoacetyl-CoA. Butanoyl-CoA + Acetoacetate <=> Butanoic acid + Acetoacetyl-CoA (R01365, EC 2.8.3.9). Catalysed by acetate CoA/acetoacetate CoA-transferase alpha subunit: CLB_2790; acetate CoA/acetoacetate CoA-transferase beta subunit: CLB_2791.
  4-Trimethylammoniobutanal => 4-Trimethylammoniobutanoate. 4-Trimethylammoniobutanal + NAD+ + H2O <=> 4-Trimethylammoniobutanoate + NADH + H+ (R03283, EC 1.2.1.3). Catalysed by aldehyde dehydrogenase (NAD+): CLB_1139.
